Phenylobacterium-zucineum (paromita98/RECONSTRUCTION-OF-GENOME-SCALE-METABOLIC-MODEL): 4-hydroxymandelate degradation
Organism: Phenylobacterium zucineum
7 reactions and 3 genes.

- H+ + Benzoylformate → CO2 + Benzaldehyde in the cytosol. benzoylformate carboxy-lyase (benzaldehyde-forming) (EC 4.1.1.7), no gene assigned. KEGG R01764; MetaNetX MNXR107162.
- H+ + 4-Hydroxybenzoylformate → CO2 + p-Hydroxybenzaldehyde in the cytosol. 4-Hydroxybenzoylformate carboxy-lyase (EC 4.1.1.7), no gene assigned. KEGG R02672; MetaNetX MNXR107657.
- H2O + NAD + p-Hydroxybenzaldehyde ⇌ 2 H+ + NADH + 4-Hydroxybenzoate in the cytosol. 4-hydroxybenzaldehyde:NAD+ oxidoreductase (EC 1.2.1.28), encoded by NC_011144_1_1841995_1843413 or NC_011144_1_2827533_2826115 or NC_011144_1_3263137_3261725. KEGG R01293; MetaNetX MNXR105209.
- H+ + O2 + NADPH + 4-Hydroxybenzoate → H2O + NADP + Protocatechuate in the cytosol. 4-hydroxybenzoate,NADPH:oxygen oxidoreductase (3-hydroxylating) (EC 1.14.13.2), no gene assigned. KEGG R01298; MetaNetX MNXR95009.
- (S)-Mandelate ⇌ (R)-Mandelate in the cytosol. mandelate racemase (EC 5.1.2.2), no gene assigned. KEGG R03791; MetaNetX MNXR108427.
- (S)-4-Hydroxymandelate ⇌ (R)-4-Hydroxymandelate in the cytosol. (S)-4-Hydroxymandelate racemase (EC 5.1.2.2), no gene assigned. KEGG R04161; MetaNetX MNXR108699.
- H2O + NAD + 3-Hydroxybenzaldehyde ⇌ 2 H+ + NADH + 3-Hydroxybenzoate in the cytosol. 3-hydroxybenzaldehyde:NAD+ oxidoreductase (EC 1.2.1.28), encoded by NC_011144_1_1841995_1843413 or NC_011144_1_2827533_2826115 or NC_011144_1_3263137_3261725. KEGG R07667; MetaNetX MNXR111262.